One subsystem of AGORA2 Helicobacter pylori SouthAfrica7, a genome-scale metabolic model of Helicobacter pylori SouthAfrica7, version 2.01: 10 reactions and 1 gene.
Reactions are grouped by the subsystem they have in other AGORA2 strains.

1. Cobinamide adenyltransferase, EC 2.5.1.17
   ATP + Cobinamide + H+ <=> Adenosyl cobinamide + triphosphate(5-)  (cytoplasm)

2. Adenosyl cobinamide kinase, EC 2.7.1.156
   Adenosyl cobinamide + ATP => Adenosyl cobinamide phosphate + ADP + H+  (cytoplasm)

3. Adenosyl cobinamide phosphate guanyltransferase, EC 2.7.1.156
   Adenosyl cobinamide phosphate + GTP + H+ => Adenosine-GDP-cobinamide + Diphosphate  (cytoplasm)

4. Adenosylcobalamin 5-phosphate synthase, EC 3.1.3.73
   Adenosine-GDP-cobinamide + N1-(alpha-D-ribosyl)-5,6-dimethylbenzimidazole => Adenosylcobalamin + GMP + H+  (cytoplasm)

5. Oxygen Independent coproporphyrinogen-III oxidase, EC 1.3.99.22
   2 S-Adenosyl-L-methionine + Coproporphyrinogen III => 2 CO2 + 2 5-Deoxyadenosine + 2 L-methionine + Protoporphyrinogen IX  (cytoplasm)
   Genes: HPSA_RS03060

6. protoporphyrinogen oxidase (anaerobic), EC 1.3.3.4
   3 Fumarate + Protoporphyrinogen IX => Protoporphyrin + 3 Succinate  (cytoplasm)

7. alpha-ribazole 5-phosphate phosphatase, EC 3.1.3.-
   N1-(5-Phospho-alpha-D-ribosyl)-5,6-dimethylbenzimidazole + H2O => phosphate + N1-(alpha-D-ribosyl)-5,6-dimethylbenzimidazole  (cytoplasm)

8. uroporphyrinogen methyltransferase, EC 2.1.1.107
   2 S-Adenosyl-L-methionine + Uroporphyrinogen III => 2 S-Adenosyl-L-homocysteine + dihydrosirohydrochlorin + H+  (cytoplasm)

9. sirohydrochlorin dehydrogenase (NAD), EC 1.3.1.76, 2.1.1.107
   dihydrosirohydrochlorin + NAD+ => H+ + NADH + sirohydrochlorin  (cytoplasm)

10. sirohydrochlorin ferrochelatase, EC 2.1.1.107, 1.3.1.76, 4.99.1.4
   Fe2+ + sirohydrochlorin => 3 H+ + Siroheme  (cytoplasm)

Subsystem: Vitamin B12 metabolism